Nucleotide metabolism - Microbacterium aurum
KEGG pathway maur01232
Organism: Microbacterium aurum (Prokaryotes > Bacteria > Actinomycetota > Microbacterium)
Derived from the reference map by orthology, which does not show that the pathway is active here.
Class: Pathway map

Deoxyribonucleotide biosynthesis, ADP/GDP/CDP/UDP => dATP/dGTP/dCTP/dUTP (module M00053, complete in this genome)
1. ADP => dADP. dADP + Thioredoxin disulfide + H2O <=> Thioredoxin + ADP (R02017, EC 1.17.4.1). Catalysed by ribonucleoside-diphosphate reductase alpha chain: BOH66_06195; ribonucleoside-diphosphate reductase beta chain: BOH66_06200.
2. dADP <=> dATP. ATP + dADP <=> ADP + dATP (R01137, EC 2.7.4.6). Catalysed by nucleoside-diphosphate kinase: BOH66_09265.
3. New starting compound: GDP => dGDP. dGDP + Thioredoxin disulfide + H2O <=> GDP + Thioredoxin (R02019, EC 1.17.4.1). Catalysed by ribonucleoside-diphosphate reductase alpha chain: BOH66_06195; ribonucleoside-diphosphate reductase beta chain: BOH66_06200.
4. dGDP <=> dGTP. ATP + dGDP <=> ADP + dGTP (R01857, EC 2.7.4.6). Catalysed by nucleoside-diphosphate kinase: BOH66_09265.
5. New starting compound: CDP => dCDP. dCDP + Thioredoxin disulfide + H2O <=> Thioredoxin + CDP (R02024, EC 1.17.4.1). Catalysed by ribonucleoside-diphosphate reductase alpha chain: BOH66_06195; ribonucleoside-diphosphate reductase beta chain: BOH66_06200.
6. dCDP <=> dCTP. ATP + dCDP <=> ADP + dCTP (R02326, EC 2.7.4.6). Catalysed by nucleoside-diphosphate kinase: BOH66_09265.
7. New starting compound: UDP <=> dUDP. dUDP + Thioredoxin disulfide + H2O <=> Thioredoxin + UDP (R02018, EC 1.17.4.1). Catalysed by ribonucleoside-diphosphate reductase alpha chain: BOH66_06195; ribonucleoside-diphosphate reductase beta chain: BOH66_06200.
8. dUDP <=> dUTP. ATP + dUDP <=> ADP + dUTP (R02331, EC 2.7.4.6). Catalysed by nucleoside-diphosphate kinase: BOH66_09265.

Pyrimidine deoxyribonucleotide biosynthesis, UDP => dTTP (module M00938, complete in this genome)
1. UDP <=> dUDP. Reaction R02018 (BOH66_06195, BOH66_06200), as in step 7 of module M00053.
2. dUDP <=> dUTP. Reaction R02331 (BOH66_09265), as in step 8 of module M00053.
3. dUTP => dUMP. dUTP + H2O <=> dUMP + Diphosphate (R02100, EC 3.6.1.23). Catalysed by dUTP diphosphatase: BOH66_09810.
4. dUMP => dTMP. dUMP + 5,10-Methylenetetrahydrofolate <=> Dihydrofolate + dTMP (R02101, EC 2.1.1.45). Catalysed by thymidylate synthase: BOH66_11825.
5. dTMP => dTDP. ATP + dTMP <=> ADP + dTDP (R02094, EC 2.7.4.9). Catalysed by dTMP kinase: BOH66_05275, BOH66_16175.
6. dTDP <=> dTTP. ATP + dTDP <=> ADP + dTTP (R02093, EC 2.7.4.6). Catalysed by nucleoside-diphosphate kinase: BOH66_09265.

Guanine ribonucleotide biosynthesis, IMP => GDP,GTP (module M00050, complete in this genome)
1. IMP => Xanthosine 5'-phosphate. IMP + NAD+ + H2O <=> Xanthosine 5'-phosphate + NADH + H+ (R01130, EC 1.1.1.205). Catalysed by IMP dehydrogenase: BOH66_13680, BOH66_13695.
2. Xanthosine 5'-phosphate => GMP. ATP + Xanthosine 5'-phosphate + Ammonia <=> AMP + Diphosphate + GMP (R01230, EC 6.3.5.2). Catalysed by GMP synthase (glutamine-hydrolysing): BOH66_11190, BOH66_13665, BOH66_14570. Alternatively: ATP + Xanthosine 5'-phosphate + L-Glutamine + H2O <=> AMP + Diphosphate + GMP + L-Glutamate (R01231, EC 6.3.5.2). Catalysed by GMP synthase (glutamine-hydrolysing): BOH66_11190, BOH66_13665, BOH66_14570.
3. GMP <=> GDP. ATP + GMP <=> ADP + GDP (R00332, EC 2.7.4.8). Catalysed by guanylate kinase: BOH66_10165.
4. GDP <=> GTP. ATP + GDP <=> ADP + GTP (R00330, EC 2.7.4.6). Catalysed by nucleoside-diphosphate kinase: BOH66_09265.

Pyrimidine ribonucleotide biosynthesis, UMP => UDP/UTP,CDP/CTP (module M00052, complete in this genome)
1. UMP <=> UDP. ATP + UMP <=> ADP + UDP (R00158, EC 2.7.4.22). Catalysed by uridylate kinase: BOH66_08895.
2. UDP <=> UTP. ATP + UDP <=> ADP + UTP (R00156, EC 2.7.4.6). Catalysed by nucleoside-diphosphate kinase: BOH66_09265.
3. UTP => CTP. ATP + UTP + Ammonia <=> ADP + Orthophosphate + CTP (R00571, EC 6.3.4.2). Catalysed by CTP synthase: BOH66_11500. Alternatively: ATP + UTP + L-Glutamine + H2O <=> ADP + Orthophosphate + CTP + L-Glutamate (R00573, EC 6.3.4.2). Catalysed by CTP synthase: BOH66_11500.
4. CTP <=> CDP. ATP + CDP <=> ADP + CTP (R00570, EC 2.7.4.6). Catalysed by nucleoside-diphosphate kinase: BOH66_09265.

Adenine ribonucleotide biosynthesis, IMP => ADP,ATP (module M00049, complete in this genome)
1. IMP => N6-(1,2-Dicarboxyethyl)-AMP. GTP + IMP + L-Aspartate <=> GDP + Orthophosphate + N6-(1,2-Dicarboxyethyl)-AMP (R01135, EC 6.3.4.4). Catalysed by adenylosuccinate synthase: BOH66_15895.
2. N6-(1,2-Dicarboxyethyl)-AMP => AMP. N6-(1,2-Dicarboxyethyl)-AMP <=> Fumarate + AMP (R01083, EC 4.3.2.2). Catalysed by adenylosuccinate lyase: BOH66_00840.
3. AMP <=> ADP. ATP + AMP <=> 2 ADP (R00127, EC 2.7.4.3). Catalysed by adenylate kinase: BOH66_14130.
4. ADP <=> ATP. ATP + NDP <=> ADP + Nucleoside triphosphate (R00331, EC 2.7.4.6). Catalysed by nucleoside-diphosphate kinase: BOH66_09265.

Adenine ribonucleotide degradation, AMP => Urate (module M00958, partly present)
1. AMP => IMP. Reaction R00181. No gene is listed for this step.
2. IMP => Inosine. IMP + H2O <=> Inosine + Orthophosphate (R01126, EC 3.1.3.5). Catalysed by 5'-nucleotidase: BOH66_02010, BOH66_09390, BOH66_16170; 5'-nucleotidase: BOH66_01565.
3. From the substrate of step 1: AMP => Adenosine. AMP + H2O <=> Adenosine + Orthophosphate (R00183, EC 3.1.3.5). Catalysed by 5'-nucleotidase: BOH66_02010, BOH66_09390, BOH66_16170; 5'-nucleotidase: BOH66_01565.
4. Adenosine => Inosine. Adenosine + H2O <=> Inosine + Ammonia (R01560, EC 3.5.4.4). Catalysed by adenosine deaminase: BOH66_13110.
5. Inosine <=> Hypoxanthine. Inosine + Orthophosphate <=> Hypoxanthine + alpha-D-Ribose 1-phosphate (R01863, EC 2.4.2.1). Catalysed by purine-nucleoside phosphorylase: BOH66_13035.
6. Hypoxanthine => Xanthine. Reaction R01768 or R01769. No gene is listed for this step.
7. Xanthine => Urate. Reaction R02103 or R02107. No gene is listed for this step.

Guanine ribonucleotide degradation, GMP => Urate (module M00959, partly present)
1. GMP => Guanosine. GMP + H2O <=> Guanosine + Orthophosphate (R01227, EC 3.1.3.5). Catalysed by 5'-nucleotidase: BOH66_02010, BOH66_09390, BOH66_16170; 5'-nucleotidase: BOH66_01565.
2. Guanosine <=> Guanine. Guanosine + Orthophosphate <=> Guanine + alpha-D-Ribose 1-phosphate (R02147, EC 2.4.2.1). Catalysed by purine-nucleoside phosphorylase: BOH66_13035.
3. Guanine => Xanthine. Reaction R01676. No gene is listed for this step.
4. Xanthine => Urate. Reaction R02103 or R02107. No gene is listed for this step.

Further reactions
Adenine <=> AMP. AMP + Diphosphate <=> Adenine + 5-Phospho-alpha-D-ribose 1-diphosphate (R00190, EC 2.4.2.7). Catalysed by adenine phosphoribosyltransferase: BOH66_00565, BOH66_00620.
Hypoxanthine => IMP. IMP + Diphosphate <=> Hypoxanthine + 5-Phospho-alpha-D-ribose 1-diphosphate (R01132, EC 2.4.2.8). Catalysed by hypoxanthine phosphoribosyltransferase: BOH66_15200.
GMP => IMP. IMP + Ammonia + NADP+ <=> GMP + NADPH + H+ (R01134, EC 1.7.1.7). Catalysed by GMP reductase: BOH66_12605.
dGTP => Deoxyguanosine. dGTP + H2O <=> Deoxyguanosine + Triphosphate (R01856, EC 3.1.5.1). Catalysed by dGTPase: BOH66_09500.
dGMP => Deoxyguanosine. dGMP + H2O <=> Deoxyguanosine + Orthophosphate (R01968, EC 3.1.3.5). Catalysed by 5'-nucleotidase: BOH66_02010, BOH66_09390, BOH66_16170; 5'-nucleotidase: BOH66_01565.
Deoxyguanosine <=> Guanine. Deoxyguanosine + Orthophosphate <=> Guanine + 2-Deoxy-D-ribose 1-phosphate (R01969, EC 2.4.2.1). Catalysed by purine-nucleoside phosphorylase: BOH66_13035.
Guanine => GMP. GMP + Diphosphate <=> Guanine + 5-Phospho-alpha-D-ribose 1-diphosphate (R01229, EC 2.4.2.8). Catalysed by hypoxanthine phosphoribosyltransferase: BOH66_15200.
dGMP <=> dGDP. ATP + dGMP <=> ADP + dGDP (R02090, EC 2.7.4.8). Catalysed by guanylate kinase: BOH66_10165.
Cytosine => Uracil. Cytosine + H2O <=> Uracil + Ammonia (R00974, EC 3.5.4.1). Catalysed by cytosine/creatinine deaminase: BOH66_09605.
Uracil => UMP. UMP + Diphosphate <=> Uracil + 5-Phospho-alpha-D-ribose 1-diphosphate (R00966, EC 2.4.2.9). Catalysed by uracil phosphoribosyltransferase: BOH66_03960; pyrimidine operon attenuation protein / uracil phosphoribosyltransferase: BOH66_10130.
UMP => Uridine. UMP + H2O <=> Uridine + Orthophosphate (R00963, EC 3.1.3.5). Catalysed by 5'-nucleotidase: BOH66_02010, BOH66_09390, BOH66_16170; 5'-nucleotidase: BOH66_01565.
CMP => Cytidine. CMP + H2O <=> Cytidine + Orthophosphate (R00511, EC 3.1.3.5). Catalysed by 5'-nucleotidase: BOH66_02010, BOH66_09390, BOH66_16170; 5'-nucleotidase: BOH66_01565.
CMP <=> CDP. ATP + CMP <=> ADP + CDP (R00512, EC 2.7.4.25). Catalysed by CMP/dCMP kinase: BOH66_11450.
Cytidine => Uridine. Cytidine + H2O <=> Uridine + Ammonia (R01878, EC 3.5.4.5). Catalysed by cytidine deaminase: BOH66_13120.
dUMP => dUDP. ATP + dUMP <=> ADP + dUDP (R02098, EC 2.7.4.9). Catalysed by dTMP kinase: BOH66_05275, BOH66_16175.
dUMP => Deoxyuridine. dUMP + H2O <=> Deoxyuridine + Orthophosphate (R02102, EC 3.1.3.5). Catalysed by 5'-nucleotidase: BOH66_02010, BOH66_09390, BOH66_16170; 5'-nucleotidase: BOH66_01565.
Deoxyuridine => dUMP. ATP + Deoxyuridine <=> ADP + dUMP (R02099, EC 2.7.1.21). Catalysed by thymidine kinase: BOH66_05060.
dCMP => Deoxycytidine. dCMP + H2O <=> Deoxycytidine + Orthophosphate (R01664, EC 3.1.3.5). Catalysed by 5'-nucleotidase: BOH66_02010, BOH66_09390, BOH66_16170; 5'-nucleotidase: BOH66_01565.
dCMP <=> dCDP. ATP + dCMP <=> ADP + dCDP (R01665, EC 2.7.4.25). Catalysed by CMP/dCMP kinase: BOH66_11450.
Deoxycytidine => Deoxyuridine. Deoxycytidine + H2O <=> Deoxyuridine + Ammonia (R02485, EC 3.5.4.5). Catalysed by cytidine deaminase: BOH66_13120.
dCTP => dUTP. dCTP + H2O <=> dUTP + Ammonia (R02325, EC 3.5.4.13). Catalysed by dCTP deaminase: BOH66_01280.
dTMP => Thymidine. dTMP + H2O <=> Thymidine + Orthophosphate (R01569, EC 3.1.3.5). Catalysed by 5'-nucleotidase: BOH66_02010, BOH66_09390, BOH66_16170; 5'-nucleotidase: BOH66_01565.
Thymidine => dTMP. ATP + Thymidine <=> ADP + dTMP (R01567, EC 2.7.1.21). Catalysed by thymidine kinase: BOH66_05060.
Thymidine <=> Thymine. Thymidine + Orthophosphate <=> Thymine + 2-Deoxy-D-ribose 1-phosphate (R01570, EC 2.4.2.4). Catalysed by thymidine phosphorylase: BOH66_13115.
dTTP => dTMP. dTTP + H2O <=> dTMP + Diphosphate (R11323, EC 3.6.1.-). Catalysed by nucleoside triphosphate pyrophosphatase: BOH66_13020.
Adenosine <=> Adenine. Adenosine + Orthophosphate <=> Adenine + alpha-D-Ribose 1-phosphate (R01561, EC 2.4.2.1). Catalysed by purine-nucleoside phosphorylase: BOH66_13035.
Xanthine => Xanthosine 5'-phosphate. Xanthosine 5'-phosphate + Diphosphate <=> Xanthine + 5-Phospho-alpha-D-ribose 1-diphosphate (R02142, EC 2.4.2.8). Catalysed by hypoxanthine phosphoribosyltransferase: BOH66_15200.
Xanthosine 5'-phosphate => Xanthosine. Xanthosine 5'-phosphate + H2O <=> Xanthosine + Orthophosphate (R02719, EC 3.1.3.5). Catalysed by 5'-nucleotidase: BOH66_02010, BOH66_09390, BOH66_16170; 5'-nucleotidase: BOH66_01565.
Xanthosine <=> Xanthine. Xanthosine + Orthophosphate <=> Xanthine + alpha-D-Ribose 1-phosphate (R02297, EC 2.4.2.1). Catalysed by purine-nucleoside phosphorylase: BOH66_13035.
ATP => dATP. ATP + Formate <=> dATP + CO2 + H2O (R11634, EC 1.1.98.6). Catalysed by ribonucleoside-triphosphate reductase (formate): BOH66_11435.
GTP => dGTP. GTP + Formate <=> dGTP + CO2 + H2O (R11633, EC 1.1.98.6). Catalysed by ribonucleoside-triphosphate reductase (formate): BOH66_11435.
UTP => UMP. UTP + H2O <=> UMP + Diphosphate (R00662, EC 3.6.1.-). Catalysed by nucleoside triphosphate pyrophosphatase: BOH66_13020.
UTP => dUTP. UTP + Formate <=> dUTP + CO2 + H2O (R11635, EC 1.1.98.6). Catalysed by ribonucleoside-triphosphate reductase (formate): BOH66_11435.
CTP => CMP. CTP + H2O <=> CMP + Diphosphate (R00515, EC 3.6.1.-). Catalysed by nucleoside triphosphate pyrophosphatase: BOH66_13020.
CTP => dCTP. CTP + Formate <=> dCTP + CO2 + H2O (R11636, EC 1.1.98.6). Catalysed by ribonucleoside-triphosphate reductase (formate): BOH66_11435.
XTP => Xanthosine 5'-phosphate. XTP + H2O <=> Xanthosine 5'-phosphate + Diphosphate (R02720, EC 3.6.1.66). Catalysed by XTP/dITP diphosphohydrolase: BOH66_07715.
dIDP <=> dITP. ATP + dIDP <=> ADP + dITP (R03530, EC 2.7.4.6). Catalysed by nucleoside-diphosphate kinase: BOH66_09265.
dITP => 2'-Deoxyinosine 5'-phosphate. dITP + H2O <=> 2'-Deoxyinosine 5'-phosphate + Diphosphate (R03531, EC 3.6.1.66). Catalysed by XTP/dITP diphosphohydrolase: BOH66_07715.
2'-Deoxyinosine 5'-phosphate => Deoxyinosine. 2'-Deoxyinosine 5'-phosphate + H2O <=> Deoxyinosine + Orthophosphate (R12958, EC 3.1.3.5). Catalysed by 5'-nucleotidase: BOH66_02010, BOH66_09390, BOH66_16170; 5'-nucleotidase: BOH66_01565.
Deoxyinosine <=> Hypoxanthine. Deoxyinosine + Orthophosphate <=> Hypoxanthine + 2-Deoxy-D-ribose 1-phosphate (R02748, EC 2.4.2.1). Catalysed by purine-nucleoside phosphorylase: BOH66_13035.
IDP <=> ITP. ATP + IDP <=> ADP + ITP (R00722, EC 2.7.4.6). Catalysed by nucleoside-diphosphate kinase: BOH66_09265.
dAMP <=> dADP. ATP + dAMP <=> ADP + dADP (R01547, EC 2.7.4.3). Catalysed by adenylate kinase: BOH66_14130.
dAMP => Deoxyadenosine. dAMP + H2O <=> Deoxyadenosine + Orthophosphate (R02088, EC 3.1.3.5). Catalysed by 5'-nucleotidase: BOH66_02010, BOH66_09390, BOH66_16170; 5'-nucleotidase: BOH66_01565.
Deoxyadenosine => Deoxyinosine. Deoxyadenosine + H2O <=> Deoxyinosine + Ammonia (R02556, EC 3.5.4.4). Catalysed by adenosine deaminase: BOH66_13110.
Deoxyadenosine <=> Adenine. Deoxyadenosine + Orthophosphate <=> Adenine + 2-Deoxy-D-ribose 1-phosphate (R02557, EC 2.4.2.1). Catalysed by purine-nucleoside phosphorylase: BOH66_13035.

Modules complete in this genome
Adenine ribonucleotide biosynthesis, IMP => ADP,ATP (M00049)
Guanine ribonucleotide biosynthesis, IMP => GDP,GTP (M00050)
Pyrimidine ribonucleotide biosynthesis, UMP => UDP/UTP,CDP/CTP (M00052)
Deoxyribonucleotide biosynthesis, ADP/GDP/CDP/UDP => dATP/dGTP/dCTP/dUTP (M00053)
Pyrimidine deoxyribonucleotide biosynthesis, UDP => dTTP (M00938)
